AGORA2 Escherichia coli KTE217: Plant polysaccharide degradation
Organism: Escherichia coli KTE217
5 reactions and 4 genes.

reaction | equation | compartment | EC | gene rule | PMID
UDP-apiose:apigenin 7-O-beta-D-glucoside 2-O-beta-D-apiofuranosyltransferase | Apigenin 7-O-beta-D-glucoside + UDP-apiose ⇌ Apigenin 7-O-[beta-D-apiosyl-(1->2)-beta-D-glucoside] + proton + UDP | cytosol | - | A179_RS16765 | -
ATP:L-arabinose 1-phosphotransferase | L-arabinose + ATP ⇌ ADP + beta-L-Arabinose 1-phosphate | cytosol | - | WP_000144100.1 or A179_RS22090 | -
a-galactosidase (melibiose) | Water + Melibiose → D-Galactose + D-glucose | cytosol | 3.2.1.22 | A179_RS20880 | -
a-galactosidase (stachyose) | Water + Stachyose ⇌ D-Galactose + Raffinose | cytosol | 3.2.1.22 | A179_RS20880 | -
Raffinose galactohydrolase | Water + Raffinose → D-Galactose + Sucrose | cytosol | 3.2.1.22 | A179_RS20880 | -

Genes: A179_RS16765, WP_000144100.1, A179_RS22090, A179_RS20880